Degradation of aromatic compounds - Edwardsiella hoshinae
KEGG pathway eho01220
Organism: Edwardsiella hoshinae (Prokaryotes > Bacteria > Enterobacteria > Edwardsiella)
Genes are placed on KEGG's reference pathway by orthology. The organism may not use every step.
Only part of this genome's gene assignments is listed here.
Class: Pathway map

## Reactions
Acetaldehyde => Acetyl-CoA. Acetaldehyde + CoA + NAD+ <=> Acetyl-CoA + NADH + H+ (R00228, EC 1.2.1.10). Catalysed by acetaldehyde dehydrogenase / alcohol dehydrogenase: A9798_09465.
Phenol => 4-Hydroxybenzoate. 4-Hydroxybenzoate <=> Phenol + CO2 (R01238, EC 4.1.1.61). Catalysed by flavin prenyltransferase: A9798_05155.
epsilon-Caprolactone => 6-Hydroxyhexanoic acid. epsilon-Caprolactone + H2O <=> 6-Hydroxyhexanoic acid (R03751, EC 3.1.1.17). Catalysed by gluconolactonase: A9798_02095.
1-Hydroxymethylnaphthalene => 1-Naphthaldehyde. 1-Hydroxymethylnaphthalene + NAD+ <=> 1-Naphthaldehyde + NADH + H+ (R06917, EC 1.1.1.1). Catalysed by acetaldehyde dehydrogenase / alcohol dehydrogenase: A9798_09465; alcohol dehydrogenase: A9798_12710.
(2-Naphthyl)methanol => 2-Naphthaldehyde. (2-Naphthyl)methanol + NAD+ <=> 2-Naphthaldehyde + NADH + H+ (R06927, EC 1.1.1.1). Catalysed by acetaldehyde dehydrogenase / alcohol dehydrogenase: A9798_09465; alcohol dehydrogenase: A9798_12710.
